Arginine Biosynthesis extended|Arginine Biosynthesis in an organism or community that the file does not name
Subsystem of AAA041L13Balanced (celawson87/reverseEcology), a genome-scale metabolic model of an organism or community that the file does not name. It holds 6 reactions and 6 genes.

- ATP + L-Aspartate + Citrulline ⇌ PPi + L-Argininosuccinate + AMP in the cytoplasm. L-Citrulline:L-aspartate ligase (AMP-forming) (EC 6.3.4.5), encoded by kb|g.236169.CDS.77.
- L-Argininosuccinate ⇌ Fumarate + L-Arginine in the cytoplasm. N-(L-Argininosuccinate) arginie-lyase (EC 4.3.2.1), encoded by kb|g.236169.CDS.620.
- Acetyl-CoA + L-Glutamate → CoA + H+ + N-Acetyl-L-glutamate in the cytoplasm. Acetyl-CoA:L-glutamate N-acetyltransferase (EC 2.3.1.1), encoded by kb|g.236169.CDS.825 or kb|g.236169.CDS.624.
- L-Glutamate + N-Acetylornithine ⇌ N-Acetyl-L-glutamate + Ornithine in the cytoplasm. N2-Acetyl-L-ornithine:L-glutamate N-acetyltransferase (EC 2.3.1.35), encoded by kb|g.236169.CDS.624.
- H+ + ATP + N-Acetyl-L-glutamate ⇌ ADP + n-acetylglutamyl-phosphate in the cytoplasm. ATP:N-acetyl-L-glutamate 5-phosphotransferase (EC 2.7.2.8), encoded by kb|g.236169.CDS.623.
- Phosphate + NADP + 2-Acetamido-5-oxopentanoate → NADPH + n-acetylglutamyl-phosphate in the cytoplasm. N-Acetyl-L-glutamate-5-semialdehyde:NADP+ 5-oxidoreductase (EC 1.2.1.38), encoded by kb|g.236169.CDS.625.